AGORA 1.03 Enterococcus phoeniculicola ATCC BAA-412: Cell wall biosynthesis
Organism: Enterococcus phoeniculicola ATCC BAA-412
73 reactions and 29 genes.

reaction | equation | compartment | EC | gene rule | PMID
R07384 | CMP + 2 H+ + Plasmenylethanolamine <=> 1-Alkenyl-2-acylglycerol + CDP-ethanolamine(1-) | cytosol | - | g.30366.CDS.3132 | -
CDP-glycerol polyglycerophosphate glycerophosphotransferase | N-Acetyl-beta-D-mannosaminyl-1,4-N-acetyl-D- glucosaminyldiphosphoundecaprenol + 45 CDPglycerol <=> 45 CMP + 45 H+ + Prenol-45n teichoic acid | cytosol | - | g.30366.CDS.3346 and g.30366.CDS.3080 | -
D-alanine-polyphosphoribitol ligase | 45 D-alanine + 45 ATP + Prenol-45n teichoic acid => 45 AMP + 45 H2O + 45 Diphosphate + Prenol-45n teichoic acid-alanine substituted | cytosol | - | g.30366.CDS.1282 and g.30366.CDS.1041 and g.30366.CDS.1857 and g.30366.CDS.1144 | -
Teichoic acid D-alanine substituted export | Peptidoglycan polymer (n-1 subunits) + Prenol-45n teichoic acid-alanine substituted <=> glycerol teichoic acid (n=45), linked, D-ala substituted + Undecaprenyl phosphate | cytosol | - | g.30366.CDS.3507 and g.30366.CDS.3387 | -
UDP-N-acetylglucosamine:undecaprenylphosphate N-acetylglucosamine -1-phosphate transferase | UDP-N-acetyl-alpha-D-glucosamine(2-) + Undecaprenyl phosphate => UMP + Undecaprenyl diphospho N-acetyl-glucosamine | cytosol | - | g.30366.CDS.3088 | -
Minor teichoic acid synthesis (n=30) | H2O + 30 UDP-N-acetyl-D-galactosamine(2-) + 30 UDPglucose <=> minor teichoic acid (acetylgalactosamine glucose phosphate, n=30) + 30 UDP + 30 UMP | cytosol | - | unknown gene | -
phospho-N-acetylmuramoyl-pentapeptide-transferase (gamma-glutamate) | UDP-N-acetylmuramoyl-L-alanyl-gamma-D-glutamyl-L-lysyl-D-alanyl-D-alanine + Undecaprenyl phosphate => Undecaprenyl-diphospho-N-acetylmuramoyl-L-alanyl-gamma-D-glutamyl-L-lysyl-D-alanyl-D-alanine + UMP | cytosol | 2.7.8.13 | g.30366.CDS.3132 | -
UDP-N-acetylglucosamine-N-acetylmuramyl-(pentapeptide)pyrophosphoryl-undecaprenol N-acetylglucosamine transferase | Undecaprenyl-diphospho-N-acetylmuramoyl-L-alanyl-gamma-D-glutamyl-L-lysyl-D-alanyl-D-alanine + UDP-N-acetyl-alpha-D-glucosamine(2-) => H+ + Undecaprenyl-diphospho-N-acetylmuramoyl-(N-acetylglucosamine)-L-alanyl-gamma-D-glutamyl-L-lysyl-D-alanyl-D-alanine + UDP | cytosol | 2.4.1.227 | g.30366.CDS.3352 | -
glutamine synthetase (uaaGgla) | ATP + Ammonium + Undecaprenyl-diphospho-N-acetylmuramoyl-(N-acetylglucosamine)-L-alanyl-gamma-D-glutamyl-L-lysyl-D-alanyl-D-alanine => ADP + H+ + phosphate + Undecaprenyl-diphospho-N-acetylmuramoyl-(N-acetylglucosamine)-L-alanyl-D-isoglutaminyl-L-lysyl-D-alanyl-D-alanine | cytosol | 6.3.1.2, 6.3.5.- | g.30366.CDS.2186 | -
phospho-N-acetylmuramoyl-pentapeptide-transferase (meso-2,6-diaminopimelate) | Undecaprenyl phosphate + UDP-N-acetylmuramoyl-L-alanyl-D-glutamyl-meso-2,6-diaminopimeloyl-D-alanyl-D-alanine => Undecaprenyl-diphospho-N-acetylmuramoyl-L-alanyl-D-glutamyl-meso-2,6-diaminopimeloyl-D-alanyl-D-alanine + UMP | cytosol | 2.7.8.13 | g.30366.CDS.3132 | -
UDP-N-acetylglucosamine-N-acetylmuramyl-(pentapeptide)pyrophosphoryl-undecaprenol N-acetylglucosamine transferase | UDP-N-acetyl-alpha-D-glucosamine(2-) + Undecaprenyl-diphospho-N-acetylmuramoyl-L-alanyl-D-glutamyl-meso-2,6-diaminopimeloyl-D-alanyl-D-alanine => H+ + Undecaprenyl-diphospho-N-acetylmuramoyl-(N-acetylglucosamine)-L-ala-D-glu-meso-2,6-diaminopimeloyl-D-ala-D-ala + UDP | cytosol | 2.4.1.227 | g.30366.CDS.3352 | -
glutamine synthetase (uaagmda) | ATP + Ammonium + Undecaprenyl-diphospho-N-acetylmuramoyl-(N-acetylglucosamine)-L-ala-D-glu-meso-2,6-diaminopimeloyl-D-ala-D-ala => ADP + H+ + phosphate + Undecaprenyl-diphospho-N-acetylmuramoyl-(N-acetylglucosamine)-L-alanyl-D-glutaminyl-meso-2,6-diaminopimeloyl-D-alanyl-D-alanine | cytosol | 6.3.1.2 | g.30366.CDS.2186 | -
Peptidoglycan subunit synthesis | Peptidoglycan polymer (n-1 subunits) + H+ + Undecaprenyl-diphospho-N-acetylmuramoyl-(N-acetylglucosamine)-L-ala-D-glu-meso-2,6-diaminopimeloyl-D-ala-D-ala => Peptidoglycan polymer (n subunits) + CO2 + Undecaprenyl diphosphate | cytosol | - | g.30366.CDS.1693 or g.30366.CDS.1406 or g.30366.CDS.162 | -
undecaprenyl-diphosphatase | H2O + Undecaprenyl diphosphate => H+ + phosphate + Undecaprenyl phosphate | cytosol | - | g.30366.CDS.1689 | -
Teichoic acid glucose substituted export | Peptidoglycan polymer (n-1 subunits) + Prenol-45n teichoic acid-glucose substituted <=> glycerol teichoic acid (n=45), linked, glucose substituted + Undecaprenyl phosphate | cytosol | - | g.30366.CDS.3507 and g.30366.CDS.3387 | -
Teichoic acid unsubstituted export | Peptidoglycan polymer (n-1 subunits) + Prenol-45n teichoic acid <=> glycerol teichoic acid (n=45), linked, unsubstituted + Undecaprenyl phosphate | cytosol | - | g.30366.CDS.3387 and g.30366.CDS.3507 | -
Polyglycerol-phosphate alpha-glucosyltransferase | Prenol-45n teichoic acid + 45 UDPglucose <=> 45 H+ + Prenol-45n teichoic acid-glucose substituted + 45 UDP | cytosol | - | g.30366.CDS.1141 | -
Ethanolamine ammonia-lyase | Ethanolamine => acetaldehyde + Ammonium | cytosol | 4.3.1.7 | g.30366.CDS.1073 | -
Ethanolamine phosphorylase | Ethanolamine + phosphate => (2-Aminoethyl)phosphonate + Hydrogen peroxide | cytosol | - | g.30366.CDS.981 | -
glucosamine-1-phosphate N-acetyltransferase | Acetyl-CoA + D-Glucosamine 1-phosphate => N-Acetyl-D-glucosamine 1-phosphate + CoA + H+ | cytosol | 2.3.1.157, 2.3.1.4 | 1158610.3.peg.206 | -
glutamine synthetase (uaaAgld) | ATP + Ammonium + Undecaprenyl-diphospho-N-acetylmuramoyl-(N-acetylglucosamine)-L-alanyl-D-glutamyl-L-lysyl-D-alanyl-D-alanine => ADP + H+ + phosphate + Undecaprenyl-diphospho-N-acetylmuramoyl-(N-acetylglucosamine)-L-alanyl-D-glutaminyl-L-lysyl-D-alanyl-D-alanine | cytosol | 6.3.1.2 | g.30366.CDS.2186 | -
Hexadecanoyl(palmitoyl)-glycerol-3-phosphate O-acyltransferase | Glycerol 3-phosphate + fa6coa,Iso-C16:0 CoA Isohexadecanoyl-CoA <=> 1-hexadecanoyl-sn-glycerol 3-phosphate + CoA | cytosol | - | g.30366.CDS.1720 and g.30366.CDS.2594 | -
isoheptadecanoyl-UDP-glucosyltransferase (monoglucosyl) | 1,2-Diisoheptadecanoyl-sn-glycerol + UDPglucose <=> H+ + Monoglucosyl-1,2 diisoheptadecanoylglycerol + UDP | cytosol | - | unknown gene | -
isoheptadecanoyl-UDP-glucosyltransferase (diglucosyl) | Monoglucosyl-1,2 diisoheptadecanoylglycerol + UDPglucose <=> Diglucosyl-1,2 diisoheptadecanoylglycerol + H+ + UDP | cytosol | - | unknown gene | -
isoheptadecanoyl-lipoteichoic acid synthesis (n=24), linked, unsubstituted | 24 CDPglycerol + Diglucosyl-1,2 diisoheptadecanoylglycerol <=> 24 CMP + 24 H+ + Isoheptadecanoyllipoteichoic acid (n=24), linked, unsubstituted | cytosol | - | g.30366.CDS.3346 | -
Isoheptadecanoyl-lipoteichoic acid synthesis n=24 linked glucose substituted | Isoheptadecanoyllipoteichoic acid (n=24), linked, unsubstituted + 24 UDPglucose <=> 24 H+ + Isoheptadecanoyllipoteichoic acid (n=24), linked, glucose substituted + 24 UDP | cytosol | - | g.30366.CDS.1141 | -
Isoheptadecanoyl-lipoteichoic acid synthesis n=24 unlinked D-alanine substituted | 24 D-alanine + 24 ATP + Isoheptadecanoyllipoteichoic acid (n=24), linked, unsubstituted => 24 AMP + 24 H2O + Isoheptadecanoyllipoteichoic acid (n=24), linked, D-alanine substituted + 24 Diphosphate | cytosol | - | g.30366.CDS.1857 | -
isoheptadecanoyl-lipoteichoic acid synthesis (n=24), linked, N-acetylglucosamine substituted | Isoheptadecanoyllipoteichoic acid (n=24), linked, unsubstituted + 24 UDP-N-acetyl-alpha-D-glucosamine(2-) <=> 24 H+ + Isoheptadecanoyllipoteichoic acid (n=24), linked, N-acetyl-D-glucosamine + 24 UDP | cytosol | - | g.30366.CDS.3088 | -
phosphoglucosamine mutase | D-Glucosamine 1-phosphate <=> D-Glucosamine 6-phosphate | cytosol | 5.4.2.10 | 1158610.3.peg.767 | -
Stearoyl-glycerol-3-phosphate O-acyltransferase | Glycerol 3-phosphate + Stearoyl-CoA (n-C18:0CoA) => 1-octadecanoyl-sn-glycerol 3-phosphate + CoA | cytosol | - | g.30366.CDS.2594 and g.30366.CDS.1720 | -
Stearoyl-UDP-glucosyltransferase monoglucosyl | 1,2-Diacyl-sn-glycerol (dioctadecanoyl, n-C18:0) + UDPglucose => H+ + Monoglucosyl-1,2 distearoylglycerol + UDP | cytosol | - | unknown gene | -
Stearoyl-UDP-glucosyltransferase diglucosyl | Monoglucosyl-1,2 distearoylglycerol + UDPglucose => Diglucosyl-1,2 distearoylglycerol + H+ + UDP | cytosol | - | unknown gene | -
stearoyl-lipoteichoic acid synthesis (n=24), linked, unsubstituted | 24 CDPglycerol + Diglucosyl-1,2 distearoylglycerol <=> 24 CMP + 24 H+ + Stearoyllipoteichoic acid (n=24), linked, unsubstituted | cytosol | - | g.30366.CDS.3346 | -
Stearoyl-lipoteichoic acsd synthesis n=24 linked glucose substituted | Stearoyllipoteichoic acid (n=24), linked, unsubstituted + 24 UDPglucose <=> 24 H+ + Stearoyllipoteichoic acid (n=24), linked, glucose substituted + 24 UDP | cytosol | - | g.30366.CDS.1141 | -
Stearoyl-lipoteichoic acid synthesis n=24 unlinked D-alanine substituted | 24 D-alanine + 24 ATP + Stearoyllipoteichoic acid (n=24), linked, unsubstituted => 24 AMP + 24 H2O + 24 Diphosphate + Stearoyllipoteichoic acid (n=24), linked, D-alanine substituted | cytosol | - | g.30366.CDS.1857 | -
stearoyl-lipoteichoic acid synthesis (n=24), linked, N-acetylglucosamine substituted | Stearoyllipoteichoic acid (n=24), linked, unsubstituted + 24 UDP-N-acetyl-alpha-D-glucosamine(2-) <=> 24 H+ + Stearoyllipoteichoic acid (n=24), linked, N-acetyl-D-glucosamine + 24 UDP | cytosol | - | g.30366.CDS.3088 | -
Tetradecanoyl-CoA(myristoyl)-glycerol-3-phosphate O-acyltransferase | Glycerol 3-phosphate + Tetradecanoyl-CoA (n-C14:0CoA) <=> 1-tetradecanoyl-sn-glycerol 3-phosphate + CoA | cytosol | - | g.30366.CDS.1720 and g.30366.CDS.2594 | -
DTDP-4-Dehydrorhamnose 3, 5-Epimerase | dTDP-4-dehydro-6-deoxy-alpha-D-glucose(2-) => dTDP-4-dehydro-6-deoxy-L-mannose(2-) | cytosol | 5.1.3.13 | g.30366.CDS.2036 | -
myristoyl-lipoteichoic acid synthesis (n=24), linked, unsubstituted | 24 CDPglycerol + Diglucosyl-1,2 dimyristoylglycerol <=> 24 CMP + 24 H+ + Myristoyllipoteichoic acid (n=24), linked, unsubstituted | cytosol | - | g.30366.CDS.3346 | -
Myristoyl-lipoteichoic acid synthesis n=24 linked glucose substituted | Myristoyllipoteichoic acid (n=24), linked, unsubstituted + 24 UDPglucose <=> 24 H+ + Myristoyllipoteichoic acid (n=24), linked, glucose substituted + 24 UDP | cytosol | - | g.30366.CDS.1141 | -
Myristoyl-lipoteichoic acid synthesis n=24 unlinked D-alanine substituted | 24 D-alanine + 24 ATP + Myristoyllipoteichoic acid (n=24), linked, unsubstituted => 24 AMP + 24 H2O + Myristoyllipoteichoic acid (n=24), linked, D-alanine substituted + 24 Diphosphate | cytosol | - | g.30366.CDS.1857 | -
myristoyl-lipoteichoic acid synthesis (n=24), linked, N-acetylglucosamine substituted | Myristoyllipoteichoic acid (n=24), linked, unsubstituted + 24 UDP-N-acetyl-alpha-D-glucosamine(2-) <=> 24 H+ + Myristoyllipoteichoic acid (n=24), linked, N-acetyl-D-glucosamine + 24 UDP | cytosol | - | g.30366.CDS.3088 | -
palmitoyl-lipoteichoic acid synthesis (n=24), linked, unsubstituted | 24 CDPglycerol + Diglucosyl-1,2 dipalmitoylglycerol <=> 24 CMP + 24 H+ + Palmitoyllipoteichoic acid (n=24), linked, unsubstituted | cytosol | - | g.30366.CDS.3346 | -
Palmitoyl-lipoteichoic acid synthesis n=24 linked glucose substituted | Palmitoyllipoteichoic acid (n=24), linked, unsubstituted + 24 UDPglucose <=> 24 H+ + Palmitoyllipoteichoic acid (n=24), linked, glucose substituted + 24 UDP | cytosol | - | g.30366.CDS.1141 | -
Palmitoyl-lipoteichoic acid synthesis n=24 unlinked D-alanine substituted | 24 D-alanine + 24 ATP + Palmitoyllipoteichoic acid (n=24), linked, unsubstituted => 24 AMP + 24 H2O + Palmitoyllipoteichoic acid (n=24), linked, D-alanine substituted + 24 Diphosphate | cytosol | - | g.30366.CDS.1857 | -
palmitoyl-lipoteichoic acid synthesis (n=24), linked, N-acetylglucosamine substituted | Palmitoyllipoteichoic acid (n=24), linked, unsubstituted + 24 UDP-N-acetyl-alpha-D-glucosamine(2-) <=> 24 H+ + Palmitoyllipoteichoic acid (n=24), linked, N-acetyl-D-glucosamine + 24 UDP | cytosol | - | g.30366.CDS.3088 | -
anteisopentadecanoyl-lipoteichoic acid synthesis (n=24), linked, unsubstituted | 24 CDPglycerol + Diglucosyl-1,2 dianteisopentadecanoylglycerol <=> Anteisopentadecanoyllipoteichoic acid (n=24), linked, unsubstituted + 24 CMP + 24 H+ | cytosol | - | g.30366.CDS.3346 | -
Anteisopentadecanoyl-lipoteichoic acid synthesis n=24 linked glucose substituted | Anteisopentadecanoyllipoteichoic acid (n=24), linked, unsubstituted + 24 UDPglucose <=> Anteisopentadecanoyllipoteichoic acid (n=24), linked, glucose substituted + 24 H+ + 24 UDP | cytosol | - | g.30366.CDS.1141 | -
Anteisopentadecanoyl-lipoteichoic acid synthesis n=24 unlinked D-alanine substituted | Anteisopentadecanoyllipoteichoic acid (n=24), linked, unsubstituted + 24 D-alanine + 24 ATP => Anteisopentadecanoyllipoteichoic acid (n=24), linked, D-alanine substituted + 24 AMP + 24 H2O + 24 Diphosphate | cytosol | - | g.30366.CDS.1857 | -
anteisopentadecanoyl-lipoteichoic acid synthesis (n=24), linked, N-acetylglucosamine substituted | Anteisopentadecanoyllipoteichoic acid (n=24), linked, unsubstituted + 24 UDP-N-acetyl-alpha-D-glucosamine(2-) <=> Anteisopentadecanoyllipoteichoic acid (n=24), linked, N-acetyl-D-glucosamine + 24 H+ + 24 UDP | cytosol | - | g.30366.CDS.3088 | -
anteisoheptadecanoyl-lipoteichoic acid synthesis (n=24), linked, unsubstituted | 24 CDPglycerol + Diglucosyl-1,2 dianteisoheptadecanoylglycerol <=> Anteisoheptadecanoyllipoteichoic acid (n=24), linked, unsubstituted + 24 CMP + 24 H+ | cytosol | - | g.30366.CDS.3346 | -
Anteisoheptadecanoyl-lipoteichoic acid synthesis n=24 linked glucose substituted | Anteisoheptadecanoyllipoteichoic acid (n=24), linked, unsubstituted + 24 UDPglucose <=> Anteisoheptadecanoyllipoteichoic acid (n=24), linked, glucose substituted + 24 H+ + 24 UDP | cytosol | - | g.30366.CDS.1141 | -
Anteisoheptadecanoyl-lipoteichoic acid synthesis n=24 unlinked D-alanine substituted | Anteisoheptadecanoyllipoteichoic acid (n=24), linked, unsubstituted + 24 D-alanine + 24 ATP => Anteisoheptadecanoyllipoteichoic acid (n=24), linked, D-alanine substituted + 24 AMP + 24 H2O + 24 Diphosphate | cytosol | - | g.30366.CDS.1857 | -
anteisoheptadecanoyl-lipoteichoic acid synthesis (n=24), linked, N-acetylglucosamine substituted | Anteisoheptadecanoyllipoteichoic acid (n=24), linked, unsubstituted + 24 UDP-N-acetyl-alpha-D-glucosamine(2-) <=> Anteisoheptadecanoyllipoteichoic acid (n=24), linked, N-acetyl-D-glucosamine + 24 H+ + 24 UDP | cytosol | - | g.30366.CDS.3088 | -
isotetradecanoyl-lipoteichoic acid synthesis (n=24), linked, unsubstituted | 24 CDPglycerol + Diglucosyl-1,2 diisotetradecanoylglycerol <=> 24 CMP + 24 H+ + Isotetradecanoyllipoteichoic acid (n=24), linked, unsubstituted | cytosol | - | g.30366.CDS.3346 | -
Isotetradecanoyl-lipoteichoic acid synthesis n=24 linked glucose substituted | Isotetradecanoyllipoteichoic acid (n=24), linked, unsubstituted + 24 UDPglucose <=> 24 H+ + Isotetradecanoyllipoteichoic acid (n=24), linked, glucose substituted + 24 UDP | cytosol | - | g.30366.CDS.1141 | -
Isotetradecanoyl-lipoteichoic acid synthesis n=24 unlinked D-alanine substituted | 24 D-alanine + 24 ATP + Isotetradecanoyllipoteichoic acid (n=24), linked, unsubstituted => 24 AMP + 24 H2O + Isotetradecanoyllipoteichoic acid (n=24), linked, D-alanine substituted + 24 Diphosphate | cytosol | - | g.30366.CDS.1857 | -
isotetradecanoyl-lipoteichoic acid synthesis (n=24), linked, N-acetylglucosamine substituted | Isotetradecanoyllipoteichoic acid (n=24), linked, unsubstituted + 24 UDP-N-acetyl-alpha-D-glucosamine(2-) <=> 24 H+ + Isotetradecanoyllipoteichoic acid (n=24), linked, N-acetyl-D-glucosamine + 24 UDP | cytosol | - | g.30366.CDS.3088 | -
isopentadecanoyl-lipoteichoic acid synthesis (n=24), linked, unsubstituted | 24 CDPglycerol + Diglucosyl-1,2 diisopentadecanoylglycerol <=> 24 CMP + 24 H+ + Isopentadecanoyllipoteichoic acid (n=24), linked, unsubstituted | cytosol | - | g.30366.CDS.3346 | -
Isopentadecanoyl-lipoteichoic acid synthesis n=24 linked glucose substituted | Isopentadecanoyllipoteichoic acid (n=24), linked, unsubstituted + 24 UDPglucose <=> 24 H+ + Isopentadecanoyllipoteichoic acid (n=24), linked, glucose substituted + 24 UDP | cytosol | - | g.30366.CDS.1141 | -
Isopentadecanoyl-lipoteichoic acid synthesis n=24 unlinked D-alanine substituted | 24 D-alanine + 24 ATP + Isopentadecanoyllipoteichoic acid (n=24), linked, unsubstituted => 24 AMP + 24 H2O + Isopentadecanoyllipoteichoic acid (n=24), linked, D-alanine substituted + 24 Diphosphate | cytosol | - | g.30366.CDS.1857 | -
isopentadecanoyl-lipoteichoic acid synthesis (n=24), linked, N-acetylglucosamine substituted | Isopentadecanoyllipoteichoic acid (n=24), linked, unsubstituted + 24 UDP-N-acetyl-alpha-D-glucosamine(2-) <=> 24 H+ + Isopentadecanoyllipoteichoic acid (n=24), linked, N-acetyl-D-glucosamine + 24 UDP | cytosol | - | g.30366.CDS.3088 | -
isohexadecanoyl-lipoteichoic acid synthesis (n=24), linked, unsubstituted | 24 CDPglycerol + Diglucosyl-1,2 diisohexadecanoylglycerol <=> 24 CMP + 24 H+ + Isohexadecanoyllipoteichoic acid (n=24), linked, unsubstituted | cytosol | - | g.30366.CDS.3346 | -
Isohexadecanoyl-lipoteichoic acid synthesis n=24 linked glucose substituted | Isohexadecanoyllipoteichoic acid (n=24), linked, unsubstituted + 24 UDPglucose <=> 24 H+ + Isohexadecanoyllipoteichoic acid (n=24), linked, glucose substituted + 24 UDP | cytosol | - | g.30366.CDS.1141 | -
Isohexadecanoyl-lipoteichoic acid synthesis n=24 unlinked D-alanine substituted | 24 D-alanine + 24 ATP + Isohexadecanoyllipoteichoic acid (n=24), linked, unsubstituted => 24 AMP + 24 H2O + Isohexadecanoyllipoteichoic acid (n=24), linked, D-alanine substituted + 24 Diphosphate | cytosol | - | g.30366.CDS.1857 | -
isohexadecanoyl-lipoteichoic acid synthesis (n=24), linked, N-acetylglucosamine substituted | Isohexadecanoyllipoteichoic acid (n=24), linked, unsubstituted + 24 UDP-N-acetyl-alpha-D-glucosamine(2-) <=> 24 H+ + Isohexadecanoyllipoteichoic acid (n=24), linked, N-acetyl-D-glucosamine + 24 UDP | cytosol | - | g.30366.CDS.3088 | -
UDP-N-acetylenolpyruvoylglucosamine reductase | H+ + NADPH + UDP-N-acetyl-3-O-(1-carboxyvinyl)-D-glucosamine => NADP+ + UDP-N-acetylmuramate | cytosol | 1.3.1.98 | g.30366.CDS.404 | -
UDP-N-acetylmuramoyl-L-alanine synthetase | L-alanine + ATP + UDP-N-acetylmuramate => ADP + H+ + phosphate + UDP-N-acetylmuramoyl-L-alanine | cytosol | 6.3.2.8 | g.30366.CDS.2693 | -
UDP-N-acetylmuramoyl-L-alanyl-D-glutamate synthetase | ATP + D-Glutamate + UDP-N-acetylmuramoyl-L-alanine => ADP + H+ + phosphate + UDP-N-acetylmuramoyl-L-alanyl-D-glutamate | cytosol | 6.3.2.9 | g.30366.CDS.3564 | -
UDP-N-acetylmuramoyl-L-alanyl-D-glutamyl-meso-2,6-diaminopimelate synthetase | meso-2,6-Diaminoheptanedioate + ATP + UDP-N-acetylmuramoyl-L-alanyl-D-glutamate => ADP + H+ + phosphate + UDP-N-acetylmuramoyl-L-alanyl-D-gamma-glutamyl-meso-2,6-diaminopimelate | cytosol | 6.3.2.13 | unknown gene | -
UDP-N-acetylmuramoyl-L-alanyl-D-glutamyl-meso-2,6-diaminopimeloyl-D-alanyl-D-alanine synthetase | D-Alanyl-D-alanine + ATP + UDP-N-acetylmuramoyl-L-alanyl-D-gamma-glutamyl-meso-2,6-diaminopimelate => ADP + H+ + phosphate + UDP-N-acetylmuramoyl-L-alanyl-D-glutamyl-meso-2,6-diaminopimeloyl-D-alanyl-D-alanine | cytosol | 6.3.2.10 | g.30366.CDS.623 | -
Undecaprenyl diphosphate synthase | Farnesyl diphosphate + 8 Isopentenyl diphosphate => 8 Diphosphate + Undecaprenyl diphosphate | cytosol | 2.5.1, 2.5.1.31, 2.5.1. | unknown gene | -
URFGTT | 2-Octaprenyl-6-methoxy-1,4-benzoquinone + S-Adenosyl-L-methionine => 2-Octaprenyl-3-methyl-6-methoxy-1,4-benzoquinone + S-Adenosyl-L-homocysteine + H+ | cytosol | 2.1.1.163, 2.1.1.201 | g.30366.CDS.3556 | -

Genes: g.30366.CDS.3088, g.30366.CDS.1282, g.30366.CDS.1041, g.30366.CDS.1857, g.30366.CDS.1144, g.30366.CDS.3132, g.30366.CDS.3346, g.30366.CDS.3080, g.30366.CDS.1073, g.30366.CDS.981, 1158610.3.peg.206, g.30366.CDS.2186, g.30366.CDS.1720, g.30366.CDS.2594, g.30366.CDS.1693, g.30366.CDS.1406, g.30366.CDS.162, 1158610.3.peg.767, g.30366.CDS.1141, g.30366.CDS.2036, g.30366.CDS.3507, g.30366.CDS.3387, g.30366.CDS.3352, g.30366.CDS.3564, g.30366.CDS.2693, g.30366.CDS.404, g.30366.CDS.1689, g.30366.CDS.623, g.30366.CDS.3556